# Lysine degradation - Salmonella enterica subsp. enterica serovar Cubana
KEGG pathway seec00310
Organism: Salmonella enterica subsp. enterica serovar Cubana (Prokaryotes > Bacteria > Enterobacteria > Salmonella)
The steps and any description are KEGG's general ones. This genome's genes are matched to them by orthology.
Class: Metabolism > Amino acid metabolism

[Lysine degradation, bacteria, L-lysine => succinate (module M00956, complete in this genome)]
Step 1: L-Lysine => Cadaverine. L-Lysine <=> Cadaverine + CO2 (R00462, EC 4.1.1.18). Catalysed by lysine decarboxylase: CFSAN002050_19745, CFSAN002050_07710.
Step 2: Cadaverine => 5-Aminopentanal. Cadaverine + 2-Oxoglutarate <=> 5-Aminopentanal + L-Glutamate (R12214, EC 2.6.1.82). Catalysed by putrescine aminotransferase: CFSAN002050_23080.
Step 3: 5-Aminopentanal => 5-Aminopentanoate. 5-Aminopentanal + NAD+ + H2O <=> 5-Aminopentanoate + NADH + H+ (R12215, EC 1.2.1.19). Catalysed by aminobutyraldehyde dehydrogenase: CFSAN002050_14390.
Step 4: 5-Aminopentanoate <=> 5-Oxopentanoate. 5-Aminopentanoate + 2-Oxoglutarate <=> 5-Oxopentanoate + L-Glutamate (R02274, EC 2.6.1.48). Catalysed by 4-aminobutyrate aminotransferase / (S)-3-amino-2-methylpropionate transaminase / 5-aminovalerate transaminase: CFSAN002050_20245.
Step 5: 5-Oxopentanoate <=> Glutarate. 5-Oxopentanoate + NAD+ + H2O <=> Glutarate + NADH + H+ (R02401, EC 1.2.1.20). Catalysed by succinate-semialdehyde dehydrogenase / glutarate-semialdehyde dehydrogenase: CFSAN002050_06110, gabD (CFSAN002050_20240).
Step 6: Glutarate + 2-Oxoglutarate => (S)-2-Hydroxyglutarate + Succinate. Glutarate + 2-Oxoglutarate + Oxygen <=> (S)-2-Hydroxyglutarate + Succinate + CO2 (R12216, EC 1.14.11.64). Catalysed by glutarate dioxygenase: CFSAN002050_20230.
Step 7: (S)-2-Hydroxyglutarate => 2-Oxoglutarate. (S)-2-Hydroxyglutarate + Quinone <=> 2-Oxoglutarate + Hydroquinone (R12217, EC 1.1.5.13). Catalysed by (S)-2-hydroxyglutarate dehydrogenase: CFSAN002050_20235.

[Lysine degradation, bacteria, L-lysine => glutarate => succinate/acetyl-CoA (module M00957, partly present)]
Step 1: L-Lysine => 5-Aminopentanamide. Reaction R00449. No gene is listed for this step.
Step 2: 5-Aminopentanamide => 5-Aminopentanoate. Reaction R02273. No gene is listed for this step.
Step 3: 5-Aminopentanoate <=> 5-Oxopentanoate. Reaction R02274 (CFSAN002050_20245), as in step 4 of module M00956.
Step 4: 5-Oxopentanoate <=> Glutarate. Reaction R02401 (CFSAN002050_06110, gabD), as in step 5 of module M00956.
Step 5: Glutarate + 2-Oxoglutarate => (S)-2-Hydroxyglutarate + Succinate. Reaction R12216 (CFSAN002050_20230), as in step 6 of module M00956.
Step 6: (S)-2-Hydroxyglutarate => 2-Oxoglutarate. Reaction R12217 (CFSAN002050_20235), as in step 7 of module M00956.
Step 7: From the product of step 4: Glutarate => Glutaryl-CoA. Reaction R13035. No gene is listed for this step.
Step 8: Glutaryl-CoA => Crotonoyl-CoA. Reaction R02488. No gene is listed for this step.
Step 9: Crotonoyl-CoA => (S)-3-Hydroxybutanoyl-CoA. (S)-3-Hydroxybutanoyl-CoA <=> Crotonoyl-CoA + H2O (R03026, EC 4.2.1.17). Catalysed by 3-hydroxyacyl-CoA dehydrogenase / enoyl-CoA hydratase / 3-hydroxybutyryl-CoA epimerase: fadJ (CFSAN002050_18870); 3-hydroxyacyl-CoA dehydrogenase / enoyl-CoA hydratase / 3-hydroxybutyryl-CoA epimerase / enoyl-CoA isomerase: fadB (CFSAN002050_02795).
Step 10: (S)-3-Hydroxybutanoyl-CoA <=> Acetoacetyl-CoA. (S)-3-Hydroxybutanoyl-CoA + NAD+ <=> Acetoacetyl-CoA + NADH + H+ (R01975, EC 1.1.1.35). Catalysed by 3-hydroxyacyl-CoA dehydrogenase / enoyl-CoA hydratase / 3-hydroxybutyryl-CoA epimerase: fadJ; 3-hydroxyacyl-CoA dehydrogenase / enoyl-CoA hydratase / 3-hydroxybutyryl-CoA epimerase / enoyl-CoA isomerase: fadB.
Step 11: Acetoacetyl-CoA => Acetyl-CoA. 2 Acetyl-CoA <=> CoA + Acetoacetyl-CoA (R00238, EC 2.3.1.9). Catalysed by acetyl-CoA C-acetyltransferase: CFSAN002050_21450.

[Further reactions]
  L-Lysine <=> D-Lysine (R00460, EC 5.1.1.10). Catalysed by amino-acid racemase: CFSAN002050_21430.
  2-Oxoadipate => (R)-2-Hydroxyglutarate. 2-Oxoadipate + Oxygen <=> (R)-2-Hydroxyglutarate + CO2 (R13011, EC 1.13.11.93). Catalysed by 2-oxoadipate dioxygenase/decarboxylase: CFSAN002050_14540.
  (R)-2-Hydroxyglutarate <=> 2-Oxoglutarate (R13036, EC 1.1.-.-). Catalysed by (R)-2-hydroxyglutarate dehydrogenase: CFSAN002050_13210.
  [Dihydrolipoyllysine-residue succinyltransferase] S-glutaryldihydrolipoyllysine => Glutaryl-CoA. Glutaryl-CoA + Enzyme N6-(dihydrolipoyl)lysine <=> CoA + [Dihydrolipoyllysine-residue succinyltransferase] S-glutaryldihydrolipoyllysine (R02571, EC 2.3.1.61). Catalysed by 2-oxoglutarate dehydrogenase E2 component (dihydrolipoamide succinyltransferase): CFSAN002050_10235.
  Enzyme N6-(dihydrolipoyl)lysine => Enzyme N6-(lipoyl)lysine. Enzyme N6-(dihydrolipoyl)lysine + NAD+ <=> Enzyme N6-(lipoyl)lysine + NADH + H+ (R07618, EC 1.8.1.4). Catalysed by dihydrolipoyl dehydrogenase: CFSAN002050_07225.
  D-Lysine => Cadaverine. D-Lysine <=> Cadaverine + CO2 (R12305, EC 4.1.1.116). Catalysed by D-ornithine/D-lysine decarboxylase: CFSAN002050_18730.

[Modules complete in this genome]
  Lysine degradation, bacteria, L-lysine => succinate (M00956)
